Plant polysaccharide degradation in Bifidobacterium animalis lactis Bl 04 ATCC SD5219
Subsystem of AGORA2 Bifidobacterium animalis lactis Bl 04 ATCC SD5219, a genome-scale metabolic model of Bifidobacterium animalis lactis Bl 04 ATCC SD5219, version 2.01. It holds 5 reactions and 4 genes.

1. arabinotriose arabinosidase, EC 3.2.1.55
   Arabinotriose + 2 Water -> 3 L-arabinose  (extracellular space)
   Genes: 580050.13.peg.63

2. a-galactosidase (melibiose), EC 3.2.1.22
   Water + Melibiose -> D-Galactose + D-glucose  (cytosol)
   Genes: 580050.13.peg.1534 or 580050.13.peg.1595

3. a-galactosidase (stachyose), EC 3.2.1.22
   Water + Stachyose <-> D-Galactose + Raffinose  (cytosol)
   Genes: 580050.13.peg.1534 or 580050.13.peg.1595

4. Raffinose galactohydrolase, EC 3.2.1.22
   Water + Raffinose -> D-Galactose + Sucrose  (cytosol)
   Genes: 580050.13.peg.1534 or 580050.13.peg.1595

5. sucrose hydrolyzing enzyme, EC 3.2.1.26
   Water + Sucrose -> D-Fructose + D-glucose  (cytosol)
   Genes: 580050.13.peg.1586